Glyoxylate and dicarboxylate metabolism in Ligilactobacillus equi DPC 6820
Subsystem of Lactobacillus equi DPC 6820 (Tjmoutinho/Lactobacillus), a genome-scale metabolic model of Ligilactobacillus equi DPC 6820. It holds 4 reactions and 3 genes.
The model file names no subsystems; reactions are grouped by the subsystem or pathway that their identifiers have in BiGG, VMH, KEGG or MetaCyc, so a group may be only a fragment of its pathway.

reaction | equation | compartment | EC | gene rule | PMID
(R)-Glycerate:NAD+ oxidoreductase | NAD + Glycerate <-> NADH + H+ + Tartronate semialdehyde | cytosol | 1.1.1.60 | 1392007_._3_._peg_._1042 or 1392007_._3_._peg_._1042 | -
(R)-Glycerate:NADP+ oxidoreductase | NADP + Glycerate <-> NADPH + H+ + Tartronate semialdehyde | cytosol | 1.1.1.60 | 1392007_._3_._peg_._1042 or 1392007_._3_._peg_._1042 | -
glycine synthase | NAD + Glycine + Tetrahydrofolate <-> NADH + CO2 + NH3 + 5-10-Methylenetetrahydrofolate | cytosol | 1.4.4.2, 1.8.1.4, 2.1.2.10 | 1392007_._3_._peg_._756 | -
hydroxypyruvate carboxy-lyase (glycolaldehyde-forming) | H+ + Hydroxypyruvate <-> CO2 + Glycolaldehyde | cytosol | 4.1.1.40 | 1392007_._3_._peg_._1450 | -

Genes: 1392007_._3_._peg_._1042, 1392007_._3_._peg_._756, 1392007_._3_._peg_._1450